One subsystem of Path2Models BMID000000142734, a genome-scale metabolic model of alpha proteobacterium HIMB5: 4 reactions and 2 genes.
The model assigns no subsystems; reactions are grouped by the KEGG pathway of their KEGG reaction, so a group may be only a fragment of its pathway. Arrows are two-way because the pipeline did not curate directions.

- 2 5'-deoxyadenosine + 2 L-methionine zwitterion + a [lipoyl-carrier protein] N6-lipoyl-L-lysine ⇌ 2 S-adenosyl-L-methionine + Protein N6-(octanoyl)lysine + 2 a sulfur acceptor in the intracellular. protein N6-(octanoyl)lysine:sulfur sulfurtransferase (EC 2.8.1.8), encoded by HIMB5_00005900.
- apoprotein + octanoyl-[acyl-carrier protein] ⇌ Protein N6-(octanoyl)lysine + holo-[acyl-carrier protein] in the intracellular. octanoyl-[acp]:protein N6-octanoyltransferase (EC 2.3.1.181), encoded by HIMB5_00007450.
- holo-[acyl-carrier protein] + a [lipoyl-carrier protein] N6-lipoyl-L-lysine ⇌ Lipoyl-[acp] + apoprotein in the intracellular. lipoyl-[acp]:protein N6-lipoyltransferase (EC 2.3.1.181), encoded by HIMB5_00007450.
- 2 5'-deoxyadenosine + 2 L-methionine zwitterion + Lipoyl-[acp] ⇌ 2 S-adenosyl-L-methionine + 2 a sulfur acceptor + octanoyl-[acyl-carrier protein] in the intracellular. octanoyl-[acp]:sulfur sulfurtransferase (EC 2.8.1.8), encoded by HIMB5_00005900.

Genes: HIMB5_00005900, HIMB5_00007450

Subsystem: Lipoic acid metabolism